# Glycerophospholipid metabolism - Sphingopyxis sp. QXT-31
KEGG pathway sphq00564
Organism: Sphingopyxis sp. QXT-31 (Prokaryotes > Bacteria > Alphaproteobacteria > Sphingopyxis)
Projected from a reference pathway through KEGG orthologs, so not all of it need apply to this organism.
Class: Metabolism > Lipid metabolism

[Reactions]
* Phosphatidylcholine => Choline phosphate + 1,2-Diacyl-sn-glycerol. Phosphatidylcholine + H2O <=> 1,2-Diacyl-sn-glycerol + Choline phosphate (R01312, EC 3.1.4.3). Catalysed by phospholipase C: BWQ93_00655.
* Phosphatidylcholine => 1-Acyl-sn-glycero-3-phosphocholine. Phosphatidylcholine + H2O <=> 1-Acyl-sn-glycero-3-phosphocholine + Fatty acid (R01315, EC 3.1.1.4). Catalysed by TAG lipase / steryl ester hydrolase / phospholipase A2 / LPA acyltransferase: BWQ93_19030.
* sn-Glycerol 3-phosphate <=> Glycerone phosphate. sn-Glycerol 3-phosphate + NAD+ <=> Glycerone phosphate + NADH + H+ (R00842, EC 1.1.1.94). Catalysed by glycerol-3-phosphate dehydrogenase (NAD(P)+): BWQ93_15800, BWQ93_19045.
* 1-Acyl-sn-glycerol 3-phosphate => Phosphatidate. Phosphatidate + CoA <=> 1-Acyl-sn-glycerol 3-phosphate + Acyl-CoA (R02241, EC 2.3.1.51). Catalysed by 1-acyl-sn-glycerol-3-phosphate acyltransferase: BWQ93_15735; TAG lipase / steryl ester hydrolase / phospholipase A2 / LPA acyltransferase: BWQ93_19030.
* sn-Glycerol 3-phosphate <=> Glycerone phosphate. sn-Glycerol 3-phosphate + NADP+ <=> Glycerone phosphate + NADPH + H+ (R00844, EC 1.1.1.94). Catalysed by glycerol-3-phosphate dehydrogenase (NAD(P)+): BWQ93_15800, BWQ93_19045.
* sn-Glycerol 3-phosphate <=> Glycerone phosphate. sn-Glycerol 3-phosphate + FAD <=> Glycerone phosphate + FADH2 (R00848, EC 1.1.5.3). Catalysed by glycerol-3-phosphate dehydrogenase: BWQ93_18990.
* sn-Glycerol 3-phosphate => 1-Acyl-sn-glycerol 3-phosphate. sn-Glycerol 3-phosphate + Acyl-CoA <=> 1-Acyl-sn-glycerol 3-phosphate + CoA (R00851, EC 2.3.1.15). Catalysed by glycerol-3-phosphate O-acyltransferase: BWQ93_19020.
* sn-Glycerol 3-phosphate => 1-Acyl-sn-glycerol 3-phosphate. Acyl phosphate + sn-Glycerol 3-phosphate <=> 1-Acyl-sn-glycerol 3-phosphate + Orthophosphate (R12241, EC 2.3.1.275). Catalysed by acyl phosphate:glycerol-3-phosphate acyltransferase: BWQ93_07470.
* Phosphatidylethanolamine => Ethanolamine phosphate + 1,2-Diacyl-sn-glycerol. Phosphatidylethanolamine + H2O <=> 1,2-Diacyl-sn-glycerol + Ethanolamine phosphate (R02052, EC 3.1.4.3). Catalysed by phospholipase C: BWQ93_00655.
* Phosphatidylethanolamine => 1-Acyl-sn-glycero-3-phosphoethanolamine. Phosphatidylethanolamine + H2O <=> 1-Acyl-sn-glycero-3-phosphoethanolamine + Fatty acid (R02053, EC 3.1.1.4). Catalysed by TAG lipase / steryl ester hydrolase / phospholipase A2 / LPA acyltransferase: BWQ93_19030.
* Phosphatidylglycerol => 1,2-Diacyl-sn-glycerol + 1,2-Diacyl-sn-glycerol. Phosphatidylglycerol + H2O <=> 1,2-Diacyl-sn-glycerol + sn-Glycerol 3-phosphate (R02027, EC 3.1.4.3). Catalysed by phospholipase C: BWQ93_00655.

[Modules complete in this genome]
* Phosphatidylethanolamine (PE) biosynthesis, PA => PS => PE (M00093)
